A KEGG organism pathway
Organism: Helicobacter pylori Gambia94/24 (Prokaryotes > Bacteria > Campylobacterota > Helicobacter) (part 2 of 4)
Genes are placed on KEGG's reference pathway by orthology. The organism may not use every step.

## Reaction sequence 19
(4) Molybdopterin <=> Adenylated molybdopterin. ATP + Molybdopterin <=> Diphosphate + Adenylated molybdopterin (R09726, EC 2.7.7.75). Catalysed by molybdopterin adenylyltransferase: mogA (HPGAM_04120).
(5) Adenylated molybdopterin <=> Molybdoenzyme molybdenum cofactor. Adenylated molybdopterin + Molybdate <=> Molybdoenzyme molybdenum cofactor + AMP + H2O (R09735, EC 2.10.1.1). Catalysed by molybdopterin molybdotransferase: HPGAM_00885.

## Reaction sequence 20
(1) Chorismate <=> 3-[(1-Carboxyvinyl)oxy]benzoate. Chorismate <=> 3-[(1-Carboxyvinyl)oxy]benzoate + H2O (R10666, EC 4.2.1.151). Catalysed by chorismate dehydratase: HPGAM_04015.
(2) 3-[(1-Carboxyvinyl)oxy]benzoate <=> 6-Amino-6-deoxyfutalosine. S-Adenosyl-L-methionine + 3-[(1-Carboxyvinyl)oxy]benzoate + H2O <=> 6-Amino-6-deoxyfutalosine + L-Methionine + HCO3- (R10667, EC 2.5.1.120). Catalysed by aminodeoxyfutalosine synthase: HPGAM_03375.
(3) 6-Amino-6-deoxyfutalosine <=> Dehypoxanthine futalosine. 6-Amino-6-deoxyfutalosine + H2O <=> Dehypoxanthine futalosine + Adenine (R10668, EC 3.2.2.30). Catalysed by adenosylhomocysteine/aminodeoxyfutalosine nucleosidase: HPGAM_00485.
(4) Dehypoxanthine futalosine <=> Cyclic dehypoxanthine futalosine. Dehypoxanthine futalosine + S-Adenosyl-L-methionine <=> Cyclic dehypoxanthine futalosine + 5'-Deoxyadenosine + L-Methionine (R08588, EC 1.21.98.1). Catalysed by cyclic dehypoxanthinyl futalosine synthase: HPGAM_03390.
(5) Cyclic dehypoxanthine futalosine <=> 1,4-Dihydroxy-6-naphthoate. Cyclic dehypoxanthine futalosine <=> 1,4-Dihydroxy-6-naphthoate + Glycerone (R08589, EC 4.1.99.29). Catalysed by 5,8-dihydroxy-2-naphthoate synthase: HPGAM_00790.

## Reaction sequence 21
(1) IMP <=> N6-(1,2-Dicarboxyethyl)-AMP. GTP + IMP + L-Aspartate <=> GDP + Orthophosphate + N6-(1,2-Dicarboxyethyl)-AMP (R01135, EC 6.3.4.4). Catalysed by adenylosuccinate synthase: HPGAM_01445.
(2) N6-(1,2-Dicarboxyethyl)-AMP <=> AMP. N6-(1,2-Dicarboxyethyl)-AMP <=> Fumarate + AMP (R01083, EC 4.3.2.2). Catalysed by adenylosuccinate lyase: HPGAM_05730.
(3) AMP <=> ADP. ATP + AMP <=> 2 ADP (R00127, EC 2.7.4.3). Catalysed by adenylate kinase: adk (HPGAM_03180).
(4) ADP <=> ATP. ATP + NDP <=> ADP + Nucleoside triphosphate (R00331, EC 2.7.4.6). Catalysed by nucleoside-diphosphate kinase: ndk.

## Reaction sequence 22
(1) D-Ribulose 5-phosphate <=> D-Arabinose 5-phosphate. D-Arabinose 5-phosphate <=> D-Ribulose 5-phosphate (R01530, EC 5.3.1.13). Catalysed by arabinose-5-phosphate isomerase: HPGAM_07315.
(2) D-Arabinose 5-phosphate <=> 3-Deoxy-D-manno-octulosonate 8-phosphate. 3-Deoxy-D-manno-octulosonate 8-phosphate + Orthophosphate <=> Phosphoenolpyruvate + D-Arabinose 5-phosphate + H2O (R03254, EC 2.5.1.55). Catalysed by 2-dehydro-3-deoxyphosphooctonate aldolase (KDO 8-P synthase): HPGAM_00015.
(3) 3-Deoxy-D-manno-octulosonate 8-phosphate <=> 3-Deoxy-D-manno-octulosonate. 3-Deoxy-D-manno-octulosonate 8-phosphate + H2O <=> 3-Deoxy-D-manno-octulosonate + Orthophosphate (R03350, EC 3.1.3.45). Catalysed by 3-deoxy-D-manno-octulosonate 8-phosphate phosphatase (KDO 8-P phosphatase): HPGAM_08395.
(4) 3-Deoxy-D-manno-octulosonate <=> CMP-3-deoxy-D-manno-octulosonate. CTP + 3-Deoxy-D-manno-octulosonate <=> Diphosphate + CMP-3-deoxy-D-manno-octulosonate (R03351, EC 2.7.7.38). Catalysed by 3-deoxy-manno-octulosonate cytidylyltransferase (CMP-KDO synthetase): HPGAM_01310.

## Reaction sequence 23
(1) beta-D-Glucose 6-phosphate <=> D-Glucono-1,5-lactone 6-phosphate. beta-D-Glucose 6-phosphate + NADP+ <=> D-Glucono-1,5-lactone 6-phosphate + NADPH + H+ (R02736, EC 1.1.1.363, 1.1.1.49). Catalysed by glucose-6-phosphate 1-dehydrogenase: HPGAM_05660.
(2) D-Glucono-1,5-lactone 6-phosphate <=> 6-Phospho-D-gluconate. D-Glucono-1,5-lactone 6-phosphate + H2O <=> 6-Phospho-D-gluconate (R02035, EC 3.1.1.31). Catalysed by 6-phosphogluconolactonase: HPGAM_05665.
(3) 6-Phospho-D-gluconate <=> 2-Dehydro-3-deoxy-6-phospho-D-gluconate. 6-Phospho-D-gluconate <=> 2-Dehydro-3-deoxy-6-phospho-D-gluconate + H2O (R02036, EC 4.2.1.12). Catalysed by phosphogluconate dehydratase: HPGAM_05655.
(4) 2-Dehydro-3-deoxy-6-phospho-D-gluconate <=> D-Glyceraldehyde 3-phosphate + Pyruvate (R05605, EC 4.1.2.14). Catalysed by 2-dehydro-3-deoxyphosphogluconate aldolase / (4S)-4-hydroxy-2-oxoglutarate aldolase: HPGAM_05650.

## Reaction sequence 24 (genes listed for only part of it)
(1) Acetyl-CoA <=> Malonyl-CoA. ATP + Acetyl-CoA + HCO3- <=> ADP + Orthophosphate + Malonyl-CoA (R00742, EC 6.4.1.2). Catalysed by acetyl-CoA carboxylase, biotin carboxylase subunit: HPGAM_05565; acetyl-CoA carboxylase carboxyl transferase subunit alpha: HPGAM_02860; acetyl-CoA carboxylase carboxyl transferase subunit beta: HPGAM_04915; acetyl-CoA carboxylase biotin carboxyl carrier protein: HPGAM_05560.
(2) Malonyl-CoA <=> Malonyl-[acyl-carrier protein]. Malonyl-CoA + Acyl-carrier protein <=> CoA + Malonyl-[acyl-carrier protein] (R01626, EC 2.3.1.39). Catalysed by [acyl-carrier-protein] S-malonyltransferase: HPGAM_00490.
(3) From the substrate of step 1: Acetyl-CoA <=> Acetyl-[acyl-carrier protein]. Reaction R01624. No gene is listed for this step.
(4) Acetyl-[acyl-carrier protein] + Malonyl-[acyl-carrier protein] <=> Acetoacetyl-[acp]. Reaction R04355 (HPGAM_02865), as in step 1 of reaction sequence 1.
Alternative to steps 3-4: Acetyl-CoA + Malonyl-[acyl-carrier protein] <=> Acetoacetyl-[acp]. Acetyl-CoA + Malonyl-[acyl-carrier protein] <=> Acetoacetyl-[acp] + CoA + CO2 (R10707, EC 2.3.1.180). Catalysed by 3-oxoacyl-[acyl-carrier-protein] synthase III: HPGAM_01150.

## Reaction sequence 25
(1) 5-(2-Hydroxyethyl)-4-methylthiazole <=> 4-Methyl-5-(2-phosphooxyethyl)thiazole. ATP + 5-(2-Hydroxyethyl)-4-methylthiazole <=> ADP + 4-Methyl-5-(2-phosphooxyethyl)thiazole (R04448, EC 2.7.1.50). Catalysed by hydroxyethylthiazole kinase: HPGAM_04370.
(2) New starting compound: 4-Amino-5-hydroxymethyl-2-methylpyrimidine <=> 4-Amino-2-methyl-5-(phosphooxymethyl)pyrimidine. ATP + 4-Amino-5-hydroxymethyl-2-methylpyrimidine <=> ADP + 4-Amino-2-methyl-5-(phosphooxymethyl)pyrimidine (R03471, EC 2.7.1.49). Catalysed by hydroxymethylpyrimidine/phosphomethylpyrimidine kinase: HPGAM_04365.
(3) 4-Amino-2-methyl-5-(phosphooxymethyl)pyrimidine <=> 4-Amino-5-hydroxymethyl-2-methylpyrimidine diphosphate. ATP + 4-Amino-2-methyl-5-(phosphooxymethyl)pyrimidine <=> ADP + 4-Amino-5-hydroxymethyl-2-methylpyrimidine diphosphate (R04509, EC 2.7.4.7). Catalysed by hydroxymethylpyrimidine/phosphomethylpyrimidine kinase: HPGAM_04365.
(4) 4-Amino-5-hydroxymethyl-2-methylpyrimidine diphosphate + 4-Methyl-5-(2-phosphooxyethyl)thiazole <=> Thiamin monophosphate. 4-Amino-5-hydroxymethyl-2-methylpyrimidine diphosphate + 4-Methyl-5-(2-phosphooxyethyl)thiazole <=> Diphosphate + Thiamin monophosphate (R03223, EC 2.5.1.3). Catalysed by thiamine-phosphate pyrophosphorylase: thiE (HPGAM_04360).

## Reaction sequence 26
(1) alpha-D-Glucose <=> alpha-D-Glucose 6-phosphate. ATP + alpha-D-Glucose <=> ADP + alpha-D-Glucose 6-phosphate (R01786, EC 2.7.1.2). Catalysed by glucokinase: glk (HPGAM_05670).
(2) alpha-D-Glucose 6-phosphate <=> D-Glucose 1-phosphate. D-Glucose 1-phosphate <=> alpha-D-Glucose 6-phosphate (R00959, EC 5.4.2.2). Catalysed by phosphomannomutase / phosphoglucomutase: HPGAM_06600.
(3) D-Glucose 1-phosphate <=> UDP-glucose. UTP + D-Glucose 1-phosphate <=> Diphosphate + UDP-glucose (R00289, EC 2.7.7.9). Catalysed by UTP--glucose-1-phosphate uridylyltransferase: HPGAM_03335.

## Reaction sequence 27
(1) Phosphatidate <=> CDP-diacylglycerol. CTP + Phosphatidate <=> Diphosphate + CDP-diacylglycerol (R01799, EC 2.7.7.41). Catalysed by phosphatidate cytidylyltransferase: HPGAM_01225.
(2) CDP-diacylglycerol <=> Phosphatidylserine. CDP-diacylglycerol + L-Serine <=> CMP + Phosphatidylserine (R01800, EC 2.7.8.8). Catalysed by CDP-diacylglycerol---serine O-phosphatidyltransferase: HPGAM_02045.
(3) Phosphatidylserine <=> Phosphatidylethanolamine. Phosphatidylserine <=> Phosphatidylethanolamine + CO2 (R02055, EC 4.1.1.65). Catalysed by phosphatidylserine decarboxylase: HPGAM_07025.

## Reaction sequence 28
(1) L-Serine <=> O-Acetyl-L-serine. L-Serine + Acetyl-CoA <=> O-Acetyl-L-serine + CoA (R00586, EC 2.3.1.30). Catalysed by serine O-acetyltransferase: HPGAM_06260.
(2) O-Acetyl-L-serine + Hydrogen sulfide <=> L-Cysteine. O-Acetyl-L-serine + Hydrogen sulfide <=> L-Cysteine + Acetate (R00897, EC 2.5.1.47). Catalysed by cysteine synthase: HPGAM_00575.

## Reaction sequence 29
(1) Acetyl-CoA <=> Acetyl phosphate. Acetyl-CoA + Orthophosphate <=> CoA + Acetyl phosphate (R00230, EC 2.3.1.8). Catalysed by phosphate acetyltransferase: HPGAM_04655.
(2) Acetyl phosphate <=> Acetate. ATP + Acetate <=> ADP + Acetyl phosphate (R00315, EC 2.7.2.1). Catalysed by acetate kinase: HPGAM_04650.

## Reaction sequence 30
(1) L-Proline <=> (S)-1-Pyrroline-5-carboxylate. L-Proline + Quinone <=> (S)-1-Pyrroline-5-carboxylate + Hydroquinone (R01253, EC 1.5.5.2). Catalysed by RHH-type transcriptional regulator, proline utilization regulon repressor / proline dehydrogenase / delta 1-pyrroline-5-carboxylate dehydrogenase: HPGAM_00285.
(2) (S)-1-Pyrroline-5-carboxylate <=> L-Glutamate 5-semialdehyde. L-Glutamate 5-semialdehyde <=> (S)-1-Pyrroline-5-carboxylate + H2O (R03314). Non-enzymatic.
(3) L-Glutamate 5-semialdehyde <=> L-Glutamate. L-Glutamate 5-semialdehyde + NADP+ + H2O <=> L-Glutamate + NADPH + H+ (R13148, EC 1.2.1.88). Catalysed by RHH-type transcriptional regulator, proline utilization regulon repressor / proline dehydrogenase / delta 1-pyrroline-5-carboxylate dehydrogenase: HPGAM_00285.

## Reaction sequence 31
(1) GDP-mannose <=> GDP-4-dehydro-6-deoxy-D-mannose. GDP-mannose <=> GDP-4-dehydro-6-deoxy-D-mannose + H2O (R00888, EC 4.2.1.47). Catalysed by GDPmannose 4,6-dehydratase: HPGAM_00210.
(2) GDP-4-dehydro-6-deoxy-D-mannose <=> GDP-L-fucose. GDP-L-fucose + NADP+ <=> GDP-4-dehydro-6-deoxy-D-mannose + NADPH + H+ (R05692, EC 1.1.1.271). Catalysed by GDP-L-fucose synthase: HPGAM_00215.

## Reaction sequence 32 (genes listed for only part of it)
(1) Acetyl-CoA + Oxaloacetate <=> Citrate. Reaction R00351 (gltA), as in step 1 of reaction sequence 6.
(2) Citrate <=> Isocitrate. Reaction R01325 (HPGAM_04020), as in step 2 of reaction sequence 6. Then: Reaction R01900 (HPGAM_04020), as in step 2 of reaction sequence 6. Alternatively: Reaction R01324 (HPGAM_04020), as in step 2 of reaction sequence 6.
(3) Isocitrate <=> 2-Oxoglutarate. Reaction R01899 (HPGAM_00130), as in step 3 of reaction sequence 6. Then: Reaction R00268 (HPGAM_00130), as in step 3 of reaction sequence 6. Alternatively: Reaction R00267 (HPGAM_00130), as in step 3 of reaction sequence 6.
(4) 2-Oxoglutarate + Enzyme N6-(lipoyl)lysine => [Dihydrolipoyllysine-residue succinyltransferase] S-succinyldihydrolipoyllysine. Reaction R00621 then R03316 or R01700. No gene is listed for this step.
(5) [Dihydrolipoyllysine-residue succinyltransferase] S-succinyldihydrolipoyllysine => Succinyl-CoA + Enzyme N6-(dihydrolipoyl)lysine. Reaction R02570. No gene is listed for this step.
(6) Enzyme N6-(dihydrolipoyl)lysine <=> Enzyme N6-(lipoyl)lysine. Reaction R07618. No gene is listed for this step.
Alternative to steps 4-5: 2-Oxoglutarate <=> Succinyl-CoA. 2 Reduced ferredoxin + Succinyl-CoA + CO2 + 2 H+ <=> 2 Oxidized ferredoxin + 2-Oxoglutarate + CoA (R01197, EC 1.2.7.11, 1.2.7.3). Catalysed by 2-oxoglutarate/2-oxoacid ferredoxin oxidoreductase subunit alpha: oorA (HPGAM_03035); 2-oxoglutarate/2-oxoacid ferredoxin oxidoreductase subunit beta: oorB (HPGAM_03040); 2-oxoglutarate ferredoxin oxidoreductase subunit delta: oorD (HPGAM_03030); 2-oxoglutarate ferredoxin oxidoreductase subunit gamma: oorC (HPGAM_03045).
(7) Succinyl-CoA <=> Succinate. Reaction R00405 or R00432 or R00727 or R10343. No gene is listed for this step.
(8) Succinate <=> Fumarate. Quinone + Succinate <=> Hydroquinone + Fumarate (R02164, EC 1.3.5.1). Catalysed by succinate dehydrogenase flavoprotein subunit: HPGAM_00980; succinate dehydrogenase iron-sulfur subunit: frdB (HPGAM_00975); succinate dehydrogenase subunit C: HPGAM_00985.
(9) Fumarate <=> (S)-Malate. (S)-Malate <=> Fumarate + H2O (R01082, EC 4.2.1.2). Catalysed by fumarate hydratase, class II: fumC (HPGAM_06845).
(10) (S)-Malate <=> Oxaloacetate. (S)-Malate + Quinone <=> Oxaloacetate + Hydroquinone (R00361, EC 1.1.5.4). Catalysed by malate dehydrogenase (quinone): HPGAM_00470.

## Reaction sequence 33 (genes listed for only part of it)
(1) CO2 + D-Ribulose 1,5-bisphosphate <=> 3-Phospho-D-glycerate. Reaction R00024. No gene is listed for this step.
(2) 3-Phospho-D-glycerate <=> 3-Phospho-D-glyceroyl phosphate. ATP + 3-Phospho-D-glycerate <=> ADP + 3-Phospho-D-glyceroyl phosphate (R01512, EC 2.7.2.3). Catalysed by phosphoglycerate kinase: pgk (HPGAM_06955).
(3) 3-Phospho-D-glyceroyl phosphate <=> D-Glyceraldehyde 3-phosphate. D-Glyceraldehyde 3-phosphate + Orthophosphate + NAD+ <=> 3-Phospho-D-glyceroyl phosphate + NADH + H+ (R01061, EC 1.2.1.12). Catalysed by glyceraldehyde 3-phosphate dehydrogenase (phosphorylating): HPGAM_04755, HPGAM_06960.
(4) D-Glyceraldehyde 3-phosphate <=> Glycerone phosphate (R01015, EC 5.3.1.1). Catalysed by triosephosphate isomerase (TIM): tpiA (HPGAM_00990).
(5) D-Glyceraldehyde 3-phosphate + Glycerone phosphate <=> D-Fructose 1,6-bisphosphate. D-Fructose 1,6-bisphosphate <=> Glycerone phosphate + D-Glyceraldehyde 3-phosphate (R01068, EC 4.1.2.13). Catalysed by fructose-bisphosphate aldolase, class II: HPGAM_00910.
(6) D-Fructose 1,6-bisphosphate <=> D-Fructose 6-phosphate. D-Fructose 1,6-bisphosphate + H2O <=> D-Fructose 6-phosphate + Orthophosphate (R00762, EC 3.1.3.11). Catalysed by fructose-1,6-bisphosphatase I: HPGAM_08185.
(7) D-Fructose 6-phosphate + D-Glyceraldehyde 3-phosphate <=> D-Erythrose 4-phosphate + D-Xylulose 5-phosphate. Reaction R01067 (HPGAM_01960), as in step 1 of reaction sequence 15.
(8) D-Erythrose 4-phosphate + Glycerone phosphate <=> Sedoheptulose 1,7-bisphosphate. Sedoheptulose 1,7-bisphosphate <=> Glycerone phosphate + D-Erythrose 4-phosphate (R01829, EC 4.1.2.13). Catalysed by fructose-bisphosphate aldolase, class II: HPGAM_00910.
(9) From the product of step 7: D-Erythrose 4-phosphate + D-Fructose 6-phosphate <=> Sedoheptulose 7-phosphate + D-Glyceraldehyde 3-phosphate. Reaction R08575 (HPGAM_07865), as in step 2 of reaction sequence 15.
(10) From the product of step 8: Sedoheptulose 1,7-bisphosphate <=> Sedoheptulose 7-phosphate. Reaction R01845. No gene is listed for this step.
(11) Sedoheptulose 7-phosphate + D-Glyceraldehyde 3-phosphate <=> D-Ribose 5-phosphate + D-Xylulose 5-phosphate. Reaction R01641 (HPGAM_01960), as in step 3 of reaction sequence 15.
(12) D-Ribose 5-phosphate <=> D-Ribulose 5-phosphate. Reaction R01056 (HPGAM_02955), as in step 5 of reaction sequence 15.
(13) From the product of step 11: D-Xylulose 5-phosphate <=> D-Ribulose 5-phosphate. Reaction R01529 (HPGAM_08180), as in step 4 of reaction sequence 15.
(14) D-Ribulose 5-phosphate <=> D-Ribulose 1,5-bisphosphate. Reaction R01523. No gene is listed for this step.

## Reaction sequence 34 (genes listed for only part of it)
(1) beta-D-Glucose 6-phosphate <=> D-Glucono-1,5-lactone 6-phosphate. Reaction R02736 (HPGAM_05660), as in step 1 of reaction sequence 23. Alternatively: beta-D-Glucose 6-phosphate + NAD+ <=> D-Glucono-1,5-lactone 6-phosphate + NADH + H+ (R10907, EC 1.1.1.363). Catalysed by glucose-6-phosphate 1-dehydrogenase: HPGAM_05660.
(2) D-Glucono-1,5-lactone 6-phosphate <=> 6-Phospho-D-gluconate. Reaction R02035 (HPGAM_05665), as in step 2 of reaction sequence 23.
(3) 6-Phospho-D-gluconate <=> D-Ribulose 5-phosphate. Reaction R01528 or R10221. No gene is listed for this step.
(4) D-Ribulose 5-phosphate <=> D-Xylulose 5-phosphate. Reaction R01529 (HPGAM_08180), as in step 4 of reaction sequence 15.
(5) From the product of step 3: D-Ribulose 5-phosphate <=> D-Ribose 5-phosphate. Reaction R01056 (HPGAM_02955), as in step 5 of reaction sequence 15.
(6) D-Ribose 5-phosphate + D-Xylulose 5-phosphate <=> Sedoheptulose 7-phosphate + D-Glyceraldehyde 3-phosphate. Reaction R01641 (HPGAM_01960), as in step 3 of reaction sequence 15.
(7) Sedoheptulose 7-phosphate + D-Glyceraldehyde 3-phosphate <=> D-Erythrose 4-phosphate + D-Fructose 6-phosphate. Reaction R08575 (HPGAM_07865), as in step 2 of reaction sequence 15.
(8) D-Erythrose 4-phosphate + D-Xylulose 5-phosphate <=> D-Fructose 6-phosphate + D-Glyceraldehyde 3-phosphate. Reaction R01067 (HPGAM_01960), as in step 1 of reaction sequence 15.
(9) D-Fructose 6-phosphate <=> alpha-D-Glucose 6-phosphate. alpha-D-Glucose 6-phosphate <=> D-Fructose 6-phosphate (R13199, EC 5.3.1.9). Catalysed by glucose-6-phosphate isomerase: pgi (HPGAM_06025).
(10) alpha-D-Glucose 6-phosphate <=> beta-D-Glucose 6-phosphate (R02739, EC 5.3.1.9). Catalysed by glucose-6-phosphate isomerase: pgi.

## Reaction sequence 35 (genes listed for only part of it)
(1) GTP <=> Formamidopyrimidine nucleoside triphosphate. Reaction R00428 (folE, HPGAM_04960), as in step 1 of reaction sequence 4.
(2) Formamidopyrimidine nucleoside triphosphate <=> 2,5-Diaminopyrimidine nucleoside triphosphate. Reaction R05046 (folE, HPGAM_04960), as in step 2 of reaction sequence 4.
(3) 2,5-Diaminopyrimidine nucleoside triphosphate <=> 2,5-Diamino-6-(5'-triphosphoryl-3',4'-trihydroxy-2'-oxopentyl)-amino-4-oxopyrimidine. Reaction R05048 (folE, HPGAM_04960), as in step 3 of reaction sequence 4.
(4) 2,5-Diamino-6-(5'-triphosphoryl-3',4'-trihydroxy-2'-oxopentyl)-amino-4-oxopyrimidine <=> 7,8-Dihydroneopterin 3'-triphosphate. Reaction R04639 (folE, HPGAM_04960), as in step 4 of reaction sequence 4.
(5) 7,8-Dihydroneopterin 3'-triphosphate <=> Dihydroneopterin phosphate. Reaction R04638. No gene is listed for this step.
(6) Dihydroneopterin phosphate <=> 7,8-Dihydroneopterin. Reaction R04621. No gene is listed for this step.
(7) 7,8-Dihydroneopterin <=> 6-(Hydroxymethyl)-7,8-dihydropterin. 7,8-Dihydroneopterin <=> Glycolaldehyde + 6-(Hydroxymethyl)-7,8-dihydropterin (R03504, EC 4.1.2.25). Catalysed by 7,8-dihydroneopterin aldolase/epimerase/oxygenase: HPGAM_07945.
(8) 6-(Hydroxymethyl)-7,8-dihydropterin <=> 6-Hydroxymethyl-7,8-dihydropterin diphosphate. ATP + 6-(Hydroxymethyl)-7,8-dihydropterin <=> AMP + 6-Hydroxymethyl-7,8-dihydropterin diphosphate (R03503, EC 2.7.6.3). Catalysed by 2-amino-4-hydroxy-6-hydroxymethyldihydropteridine diphosphokinase: HPGAM_02220.
(9) From the product of step 7: 6-(Hydroxymethyl)-7,8-dihydropterin <=> Dihydropteroate. 6-(Hydroxymethyl)-7,8-dihydropterin + 4-Aminobenzoate <=> Dihydropteroate + H2O (R03066, EC 2.5.1.15). Catalysed by dihydropteroate synthase: HPGAM_06360.
(10) From the product of step 8: 6-Hydroxymethyl-7,8-dihydropterin diphosphate <=> Dihydropteroate. 6-Hydroxymethyl-7,8-dihydropterin diphosphate + 4-Aminobenzoate <=> Diphosphate + Dihydropteroate (R03067, EC 2.5.1.15). Catalysed by dihydropteroate synthase: HPGAM_06360.
(11) Dihydropteroate <=> Dihydrofolate. ATP + Dihydropteroate + L-Glutamate <=> ADP + Orthophosphate + Dihydrofolate (R02237, EC 6.3.2.12, 6.3.2.17). Catalysed by dihydrofolate synthase / folylpolyglutamate synthase: HPGAM_08255.
(12) Dihydrofolate <=> Tetrahydrofolate. Reaction R00936 or R00939. No gene is listed for this step.

## Reaction sequence 36 (genes listed for only part of it)
(1) UDP-N-acetyl-alpha-D-glucosamine <=> UDP-3-O-(3-hydroxytetradecanoyl)-N-acetylglucosamine. (3R)-3-Hydroxytetradecanoyl-[acyl-carrier protein] + UDP-N-acetyl-alpha-D-glucosamine <=> Acyl-carrier protein + UDP-3-O-(3-hydroxytetradecanoyl)-N-acetylglucosamine (R04567, EC 2.3.1.129). Catalysed by UDP-N-acetylglucosamine acyltransferase: HPGAM_07115.
(2) UDP-3-O-(3-hydroxytetradecanoyl)-N-acetylglucosamine <=> UDP-3-O-(3-hydroxytetradecanoyl)-D-glucosamine. UDP-3-O-(3-hydroxytetradecanoyl)-N-acetylglucosamine + H2O <=> UDP-3-O-(3-hydroxytetradecanoyl)-D-glucosamine + Acetate (R04587, EC 3.5.1.108). Catalysed by UDP-3-O-[3-hydroxymyristoyl] N-acetylglucosamine deacetylase: lpxC (HPGAM_02140).
(3) UDP-3-O-(3-hydroxytetradecanoyl)-D-glucosamine <=> UDP-2,3-bis(3-hydroxytetradecanoyl)glucosamine. UDP-3-O-(3-hydroxytetradecanoyl)-D-glucosamine + (3R)-3-Hydroxytetradecanoyl-[acyl-carrier protein] <=> UDP-2,3-bis(3-hydroxytetradecanoyl)glucosamine + Acyl-carrier protein (R04550, EC 2.3.1.191). Catalysed by UDP-3-O-[3-hydroxymyristoyl] glucosamine N-acyltransferase: lpxD (HPGAM_01000).
(4) UDP-2,3-bis(3-hydroxytetradecanoyl)glucosamine <=> Lipid X. UDP-2,3-bis(3-hydroxytetradecanoyl)glucosamine + H2O <=> UMP + Lipid X (R04549, EC 3.6.1.54). Catalysed by UDP-2,3-diacylglucosamine hydrolase: HPGAM_05445.
(5) UDP-2,3-bis(3-hydroxytetradecanoyl)glucosamine + Lipid X <=> Lipid A disaccharide. UDP-2,3-bis(3-hydroxytetradecanoyl)glucosamine + Lipid X <=> UDP + Lipid A disaccharide (R04606, EC 2.4.1.182). Catalysed by lipid-A-disaccharide synthase: HPGAM_04460.
(6) Lipid A disaccharide <=> 2,3,2'3'-Tetrakis(3-hydroxytetradecanoyl)-D-glucosaminyl-1,6-beta-D-glucosamine 1,4'-bisphosphate. ATP + Lipid A disaccharide <=> ADP + 2,3,2'3'-Tetrakis(3-hydroxytetradecanoyl)-D-glucosaminyl-1,6-beta-D-glucosamine 1,4'-bisphosphate (R04657, EC 2.7.1.130). Catalysed by tetraacyldisaccharide 4'-kinase: lpxK (HPGAM_01825).
(7) 2,3,2'3'-Tetrakis(3-hydroxytetradecanoyl)-D-glucosaminyl-1,6-beta-D-glucosamine 1,4'-bisphosphate <=> 3-Deoxy-D-manno-octulosonyl-lipid IV(A). 2,3,2'3'-Tetrakis(3-hydroxytetradecanoyl)-D-glucosaminyl-1,6-beta-D-glucosamine 1,4'-bisphosphate + CMP-3-deoxy-D-manno-octulosonate <=> 3-Deoxy-D-manno-octulosonyl-lipid IV(A) + CMP (R04658, EC 2.4.99.12). Catalysed by 3-deoxy-D-manno-octulosonic-acid transferase: HPGAM_04950.
(8) 3-Deoxy-D-manno-octulosonyl-lipid IV(A) <=> KDO2-lipid IVA. 3-Deoxy-D-manno-octulosonyl-lipid IV(A) + CMP-3-deoxy-D-manno-octulosonate <=> KDO2-lipid IVA + CMP (R05074, EC 2.4.99.13). Catalysed by 3-deoxy-D-manno-octulosonic-acid transferase: HPGAM_04950.
(9) KDO2-lipid IVA <=> Lauroyl-KDO2-lipid IV(A). Dodecanoyl-[acyl-carrier protein] + KDO2-lipid IVA <=> Lauroyl-KDO2-lipid IV(A) + Acyl-carrier protein (R05146, EC 2.3.1.241). Catalysed by Kdo2-lipid IVA lauroyltransferase/acyltransferase: HPGAM_01575.
(10) Lauroyl-KDO2-lipid IV(A) <=> KDO2-lipid A. Reaction R05075. No gene is listed for this step.

## Reaction sequence 37 (genes listed for only part of it)
(1) L-Aspartate <=> 4-Phospho-L-aspartate. Reaction R00480 (HPGAM_06345), as in step 1 of reaction sequence 9.
(2) 4-Phospho-L-aspartate <=> L-Aspartate 4-semialdehyde. Reaction R02291 (HPGAM_06160), as in step 2 of reaction sequence 9.
(3) L-Aspartate 4-semialdehyde <=> (2S,4S)-4-Hydroxy-2,3,4,5-tetrahydrodipicolinate. L-Aspartate 4-semialdehyde + Pyruvate <=> (2S,4S)-4-Hydroxy-2,3,4,5-tetrahydrodipicolinate + H2O (R10147, EC 4.3.3.7). Catalysed by 4-hydroxy-tetrahydrodipicolinate synthase: HPGAM_02330.
(4) (2S,4S)-4-Hydroxy-2,3,4,5-tetrahydrodipicolinate <=> 2,3,4,5-Tetrahydrodipicolinate. 2,3,4,5-Tetrahydrodipicolinate + NAD+ + H2O <=> (2S,4S)-4-Hydroxy-2,3,4,5-tetrahydrodipicolinate + NADH + H+ (R04198, EC 1.17.1.8). Catalysed by 4-hydroxy-tetrahydrodipicolinate reductase: HPGAM_02600. Alternatively: 2,3,4,5-Tetrahydrodipicolinate + NADP+ + H2O <=> (2S,4S)-4-Hydroxy-2,3,4,5-tetrahydrodipicolinate + NADPH + H+ (R04199, EC 1.17.1.8). Catalysed by 4-hydroxy-tetrahydrodipicolinate reductase: HPGAM_02600.
(5) 2,3,4,5-Tetrahydrodipicolinate <=> N-Succinyl-2-L-amino-6-oxoheptanedioate. Succinyl-CoA + 2,3,4,5-Tetrahydrodipicolinate + H2O <=> CoA + N-Succinyl-2-L-amino-6-oxoheptanedioate (R04365, EC 2.3.1.117). Catalysed by 2,3,4,5-tetrahydropyridine-2,6-dicarboxylate N-succinyltransferase: HPGAM_03225.
(6) N-Succinyl-2-L-amino-6-oxoheptanedioate <=> N-Succinyl-LL-2,6-diaminoheptanedioate. Reaction R04475. No gene is listed for this step.
(7) N-Succinyl-LL-2,6-diaminoheptanedioate <=> LL-2,6-Diaminoheptanedioate. N-Succinyl-LL-2,6-diaminoheptanedioate + H2O <=> Succinate + LL-2,6-Diaminoheptanedioate (R02734, EC 3.5.1.18). Catalysed by succinyl-diaminopimelate desuccinylase: HPGAM_01210.
(8) LL-2,6-Diaminoheptanedioate <=> meso-2,6-Diaminoheptanedioate (R02735, EC 5.1.1.7). Catalysed by diaminopimelate epimerase: dapF (HPGAM_02905).
(9) meso-2,6-Diaminoheptanedioate <=> L-Lysine. meso-2,6-Diaminoheptanedioate <=> L-Lysine + CO2 (R00451, EC 4.1.1.20). Catalysed by diaminopimelate decarboxylase: HPGAM_01625.

## Reaction sequence 38 (genes listed for only part of it)
(1) Acetyl-CoA <=> Pyruvate. 2 Reduced ferredoxin + Acetyl-CoA + CO2 + 2 H+ <=> 2 Oxidized ferredoxin + Pyruvate + CoA (R01196, EC 1.2.7.1, 1.2.7.11). Catalysed by pyruvate ferredoxin oxidoreductase alpha subunit: porA (HPGAM_05720); pyruvate ferredoxin oxidoreductase beta subunit: HPGAM_05725; pyruvate ferredoxin oxidoreductase delta subunit: porD (HPGAM_05715); pyruvate ferredoxin oxidoreductase gamma subunit: HPGAM_05710; 2-oxoglutarate/2-oxoacid ferredoxin oxidoreductase subunit alpha: oorA; 2-oxoglutarate/2-oxoacid ferredoxin oxidoreductase subunit beta: oorB. Alternatively: Pyruvate + CoA + Oxidized flavodoxin <=> Acetyl-CoA + CO2 + Reduced flavodoxin (R10866, EC 1.2.8.1). Catalysed by pyruvate synthase (flavodoxin) subunit D: porD.
(2) Pyruvate <=> Phosphoenolpyruvate. ATP + Pyruvate + H2O <=> AMP + Phosphoenolpyruvate + Orthophosphate (R00199, EC 2.7.9.2). Catalysed by pyruvate, water dikinase: HPGAM_00640.
(3) Phosphoenolpyruvate <=> Oxaloacetate. Reaction R00345. No gene is listed for this step.
(4) Oxaloacetate <=> (S)-Malate. Reaction R00342. No gene is listed for this step.
(5) (S)-Malate <=> Fumarate. Reaction R01082 (fumC), as in step 9 of reaction sequence 32.
(6) Fumarate <=> Succinate. Reaction R02164 (HPGAM_00980, frdB, HPGAM_00985), as in step 8 of reaction sequence 32.
(7) Succinate <=> Succinyl-CoA. Reaction R00405. No gene is listed for this step.
(8) Succinyl-CoA <=> 2-Oxoglutarate. Reaction R01197 (oorA, oorB, oorD, oorC), as in the alternative to steps 4-5 of reaction sequence 32.
(9) 2-Oxoglutarate <=> Isocitrate. Reaction R00267 (HPGAM_00130), as in step 3 of reaction sequence 6.
(10) Isocitrate <=> cis-Aconitate. Reaction R01900 (HPGAM_04020), as in step 2 of reaction sequence 6.
(11) cis-Aconitate <=> Citrate. Reaction R01325 (HPGAM_04020), as in step 2 of reaction sequence 6.
(12) Citrate <=> (3S)-Citryl-CoA. Reaction R01322. No gene is listed for this step.
(13) (3S)-Citryl-CoA <=> Oxaloacetate + Acetyl-CoA. Reaction R00354. No gene is listed for this step.

## Reaction sequence 39 (genes listed for only part of it)
(1) Malonyl-[acyl-carrier protein] <=> Malonyl-[acp] methyl ester. S-Adenosyl-L-methionine + Malonyl-[acyl-carrier protein] <=> S-Adenosyl-L-homocysteine + Malonyl-[acp] methyl ester (R09543, EC 2.1.1.197). Catalysed by malonyl-CoA O-methyltransferase: HPGAM_06490.
(2) Malonyl-[acp] methyl ester <=> 3-Ketoglutaryl-[acp] methyl ester. Malonyl-[acp] methyl ester + Malonyl-[acyl-carrier protein] <=> 3-Ketoglutaryl-[acp] methyl ester + CO2 + Acyl-carrier protein (R10115, EC 2.3.1.179). Catalysed by 3-oxoacyl-[acyl-carrier-protein] synthase II: HPGAM_02865.
(3) 3-Ketoglutaryl-[acp] methyl ester <=> 3-Hydroxyglutaryl-[acp] methyl ester. 3-Ketoglutaryl-[acp] methyl ester + NADPH + H+ <=> 3-Hydroxyglutaryl-[acp] methyl ester + NADP+ (R10116, EC 1.1.1.100). Catalysed by 3-oxoacyl-[acyl-carrier protein] reductase: fabG.
(4) 3-Hydroxyglutaryl-[acp] methyl ester <=> Enoylglutaryl-[acp] methyl ester. 3-Hydroxyglutaryl-[acp] methyl ester <=> Enoylglutaryl-[acp] methyl ester + H2O (R10117, EC 4.2.1.59). Catalysed by 3-hydroxyacyl-[acyl-carrier-protein] dehydratase: fabZ.
(5) Enoylglutaryl-[acp] methyl ester <=> Glutaryl-[acp] methyl ester. Enoylglutaryl-[acp] methyl ester + NADPH + H+ <=> Glutaryl-[acp] methyl ester + NADP+ (R10118, EC 1.3.1.10). Catalysed by enoyl-[acyl-carrier protein] reductase I: HPGAM_00995.
(6) Glutaryl-[acp] methyl ester <=> 3-Ketopimeloyl-[acp] methyl ester. Glutaryl-[acp] methyl ester + Malonyl-[acyl-carrier protein] <=> 3-Ketopimeloyl-[acp] methyl ester + CO2 + Acyl-carrier protein (R10119, EC 2.3.1.179). Catalysed by 3-oxoacyl-[acyl-carrier-protein] synthase II: HPGAM_02865.
(7) 3-Ketopimeloyl-[acp] methyl ester <=> 3-Hydroxypimeloyl-[acp] methyl ester. 3-Ketopimeloyl-[acp] methyl ester + NADPH + H+ <=> 3-Hydroxypimeloyl-[acp] methyl ester + NADP+ (R10120, EC 1.1.1.100). Catalysed by 3-oxoacyl-[acyl-carrier protein] reductase: fabG.
(8) 3-Hydroxypimeloyl-[acp] methyl ester <=> Enoylpimeloyl-[acp] methyl ester. 3-Hydroxypimeloyl-[acp] methyl ester <=> Enoylpimeloyl-[acp] methyl ester + H2O (R10121, EC 4.2.1.59). Catalysed by 3-hydroxyacyl-[acyl-carrier-protein] dehydratase: fabZ.
(9) Enoylpimeloyl-[acp] methyl ester <=> Pimeloyl-[acyl-carrier protein] methyl ester. Enoylpimeloyl-[acp] methyl ester + NADPH + H+ <=> Pimeloyl-[acyl-carrier protein] methyl ester + NADP+ (R10122, EC 1.3.1.10). Catalysed by enoyl-[acyl-carrier protein] reductase I: HPGAM_00995.
(10) Pimeloyl-[acyl-carrier protein] methyl ester <=> Pimeloyl-[acyl-carrier protein]. Reaction R09725. No gene is listed for this step.

## Reaction sequence 40 (genes listed for only part of it)
(1) GTP <=> 2,5-Diamino-6-(5-phospho-D-ribosylamino)pyrimidin-4(3H)-one. GTP + 4 H2O <=> Formate + 2,5-Diamino-6-(5-phospho-D-ribosylamino)pyrimidin-4(3H)-one + 2 Orthophosphate (R00425, EC 3.5.4.25). Catalysed by GTP cyclohydrolase II: ribA (HPGAM_04135); 3,4-dihydroxy 2-butanone 4-phosphate synthase / GTP cyclohydrolase II: HPGAM_04145.
(2) 2,5-Diamino-6-(5-phospho-D-ribosylamino)pyrimidin-4(3H)-one <=> 5-Amino-6-(5'-phosphoribosylamino)uracil. 2,5-Diamino-6-(5-phospho-D-ribosylamino)pyrimidin-4(3H)-one + H2O <=> 5-Amino-6-(5'-phosphoribosylamino)uracil + Ammonia (R03459, EC 3.5.4.26). Catalysed by diaminohydroxyphosphoribosylaminopyrimidine deaminase / 5-amino-6-(5-phosphoribosylamino)uracil reductase: HPGAM_07920.
(3) 5-Amino-6-(5'-phosphoribosylamino)uracil <=> 5-Amino-6-(5'-phospho-D-ribitylamino)uracil. 5-Amino-6-(5'-phospho-D-ribitylamino)uracil + NADP+ <=> 5-Amino-6-(5'-phosphoribosylamino)uracil + NADPH + H+ (R03458, EC 1.1.1.193). Catalysed by diaminohydroxyphosphoribosylaminopyrimidine deaminase / 5-amino-6-(5-phosphoribosylamino)uracil reductase: HPGAM_07920.
(4) 5-Amino-6-(5'-phospho-D-ribitylamino)uracil <=> 5-Amino-6-(1-D-ribitylamino)uracil. Reaction R07280. No gene is listed for this step.
(5) New starting compound: D-Ribulose 5-phosphate <=> L-3,4-Dihydroxybutan-2-one 4-phosphate. D-Ribulose 5-phosphate <=> L-3,4-Dihydroxybutan-2-one 4-phosphate + Formate (R07281, EC 4.1.99.12). Catalysed by 3,4-dihydroxy 2-butanone 4-phosphate synthase / GTP cyclohydrolase II: HPGAM_04145.
(6) 5-Amino-6-(1-D-ribitylamino)uracil + L-3,4-Dihydroxybutan-2-one 4-phosphate <=> 6,7-Dimethyl-8-(D-ribityl)lumazine. 5-Amino-6-(1-D-ribitylamino)uracil + L-3,4-Dihydroxybutan-2-one 4-phosphate <=> 6,7-Dimethyl-8-(D-ribityl)lumazine + 2 H2O + Orthophosphate (R04457, EC 2.5.1.78). Catalysed by 6,7-dimethyl-8-ribityllumazine synthase: ribH (HPGAM_00010).
(7) 6,7-Dimethyl-8-(D-ribityl)lumazine <=> Riboflavin. 2 6,7-Dimethyl-8-(D-ribityl)lumazine <=> Riboflavin + 5-Amino-6-(1-D-ribitylamino)uracil (R00066, EC 2.5.1.9). Catalysed by riboflavin synthase: HPGAM_08415.
(8) Riboflavin <=> FMN. ATP + Riboflavin <=> ADP + FMN (R00549, EC 2.7.1.26). Catalysed by riboflavin kinase / FMN adenylyltransferase: HPGAM_01965.
(9) FMN <=> FAD. ATP + FMN <=> Diphosphate + FAD (R00161, EC 2.7.7.2). Catalysed by riboflavin kinase / FMN adenylyltransferase: HPGAM_01965.

## Reaction sequence 41 (genes listed for only part of it)
(1) alpha-D-Glucose <=> alpha-D-Glucose 6-phosphate. Reaction R01786 (glk), as in step 1 of reaction sequence 26.
(2) alpha-D-Glucose 6-phosphate <=> D-Fructose 6-phosphate. Reaction R13199 (pgi), as in step 9 of reaction sequence 34.
(3) D-Fructose 6-phosphate <=> D-Fructose 1,6-bisphosphate. Reaction R00756 or R05805. No gene is listed for this step.
(4) D-Fructose 1,6-bisphosphate <=> Glycerone phosphate + D-Glyceraldehyde 3-phosphate. Reaction R01068 (HPGAM_00910), as in step 5 of reaction sequence 33.
(5) Glycerone phosphate <=> D-Glyceraldehyde 3-phosphate. Reaction R01015 (tpiA), as in step 4 of reaction sequence 33.
(6) D-Glyceraldehyde 3-phosphate <=> 3-Phospho-D-glyceroyl phosphate. Reaction R01061 (HPGAM_04755, HPGAM_06960), as in step 3 of reaction sequence 33.
(7) 3-Phospho-D-glyceroyl phosphate <=> 3-Phospho-D-glycerate. Reaction R01512 (pgk), as in step 2 of reaction sequence 33.

Name of this pathway: Metabolic pathways - Helicobacter pylori Gambia94/24
KEGG pathway heg01100
